D-Glutamine and D-glutamate metabolism in an organism or community that the file does not name
Subsystem of B. adolescentis H1 (complicatedZ/CGP), a genome-scale metabolic model of an organism or community that the file does not name. It holds 3 reactions and 3 genes.
The model file names no subsystems; reactions are grouped by the subsystem or pathway that their identifiers have in BiGG, VMH, KEGG or MetaCyc, so a group may be only a fragment of its pathway.

1. UDP-N-acetylmuramate:L-alanine ligase (ADP-forming) (rxn02286_c0), EC 6.3.2.8
   ATP + L-Alanine + UDP-MurNAc → ADP + Phosphate + H+ + UDP-N-acetylmuramoyl-L-alanine  (cytosol)
   Genes: AAJKHIPM_01404

2. UDP-N-acetylmuramoyl-L-alanine:D-glutamate ligase(ADP-forming) (rxn02008_c0), EC 6.3.2.9
   ATP + D-Glutamate + UDP-N-acetylmuramoyl-L-alanine → ADP + Phosphate + H+ + UDP-N-acetylmuramoyl-L-alanyl-D-glutamate  (cytosol)
   Genes: AAJKHIPM_01407

3. glutamate racemase (rxn00193_c0), EC 5.1.1.3
   L-Glutamate ⇌ D-Glutamate  (cytosol)
   Genes: AAJKHIPM_01499

Genes: AAJKHIPM_01404, AAJKHIPM_01407, AAJKHIPM_01499